495.31 (emmamglass/PATHGENN): Vitamin B6 metabolism
Organism: Neisseria elongata
9 reactions and 7 genes.
The model file names no subsystems; reactions are grouped by the subsystem or pathway that their identifiers have in BiGG, VMH, KEGG or MetaCyc, so a group may be only a fragment of its pathway.
Identifiers like nel:NELON_08190 are KEGG genes, often of other species, which seem to stand in for this genome's matching genes.

- 4-(Phosphonooxy)-threonine + H2O => 4-Hydroxy-L-threonine + Phosphate in the cytosol. O-Phospho-4-hydroxy-L-threonine phospho-lyase (adding water) (EC 4.2.3.1), encoded by nel:NELON_08190.
- 4-(Phosphonooxy)-threonine + 2-Oxoglutarate <=> 2-Oxo-3-hydroxy-4-phosphobutanoate + L-Glutamate in the cytosol. O-Phospho-4-hydroxy-L-threonine:2-oxoglutarate aminotransferase (EC 2.6.1.52), encoded by nel:NELON_02710.
- Pyridoxamine phosphate + H2O + O2 => NH3 + Pyridoxal phosphate + H2O2 in the cytosol. 1.4.3.5 (Plastidal), encoded by mpli:E1742_13285 or nel:NELON_03725.
- Pyridoxol + O2 => Pyridoxal + H2O2 in the cytosol. Pyridoxine:oxygen oxidoreductase (deaminating) (EC 1.1.3.12, 1.4.3.5), encoded by mpli:E1742_13285 or nel:NELON_03725.
- PM + H2O + O2 => NH3 + H2O2 + Pyridoxal in the cytosol. Pyridoxamine:oxygen oxidoreductase (deaminating) (EC 1.4.3.5), encoded by mpli:E1742_13285 or nel:NELON_03725.
- NAD + 4-(Phosphonooxy)-threonine <=> 2-Amino-3-oxo-4-phosphonooxybutyrate + NADH + H+ in the cytosol. NAD-dependent threonine 4-phosphate dehydrogenase (EC 1.1.1.262), encoded by nel:NELON_00475.
- H+ + 2-Amino-3-oxo-4-phosphonooxybutyrate => CO2 + 3-Amino-2-oxopropyl phosphate in the cytosol. rxn05116, encoded by nel:NELON_00475.
- 3-Amino-2-oxopropyl phosphate + 1-deoxy-D-xylulose5-phosphate => 2 H2O + Phosphate + H+ + Pyridoxine phosphate in the cytosol. pyridoxine 5'-phosphate synthase (EC 2.6.99.2), encoded by nel:NELON_07220 or ctt:CtCNB1_0984.
- O2 + Pyridoxine phosphate => Pyridoxal phosphate + H2O2 in the cytosol. 1.4.3.5 (Plastidal), encoded by mpli:E1742_13285 or nel:NELON_03725.